Phenylalanine Tyrosine Tryptophan Biosynthesis in an organism or community that the file does not name
Subsystem of CLaspsy62_BM7 (cristalzucsd/Liberibacter), a genome-scale metabolic model of an organism or community that the file does not name. It holds 18 reactions and 6 genes.

1. 3-deoxy-D-arabino-heptulosonate 7-phosphate synthetase, EC 2.5.1.54
   H2O + D-Erythrose 4-phosphate + Phosphoenolpyruvate => Phosphate + 2-Dehydro-3-deoxy-D-arabino-heptonate 7-phosphate  (unknownCompartment1)
   Genes: VBICanLib130745_0575

2. 3-dehydroquinate synthase, EC 4.2.3.4
   2-Dehydro-3-deoxy-D-arabino-heptonate 7-phosphate => Phosphate + 3-Dehydroquinate  (unknownCompartment1)

3. 3-dehydroquinate dehydratase, irreversible, EC 4.2.1.10
   3-Dehydroquinate <=> H2O + 3-Dehydroshikimate  (unknownCompartment1)

4. Shikimate dehydrogenase, EC 1.1.1.25, 1.1.1.282
   NADPH + H+ + 3-Dehydroshikimate <=> NADP+ + Shikimate  (unknownCompartment1)

5. Shikimate kinase, EC 2.7.1.71
   ATP + Shikimate => H+ + ADP + Shikimate 5-phosphate  (unknownCompartment1)

6. 3-phosphoshikimate 1-carboxyvinyltransferase, EC 2.5.1.19
   Phosphoenolpyruvate + Shikimate 5-phosphate <=> Phosphate + 5-O-(1-Carboxyvinyl)-3-phosphoshikimate  (unknownCompartment1)
   Genes: VBICanLib130745_0375

7. Chorismate synthase, EC 4.2.3.5
   5-O-(1-Carboxyvinyl)-3-phosphoshikimate => Phosphate + Chorismate  (unknownCompartment1)

8. Anthranilate synthase, EC 4.1.3.27
   L-Glutamine + Chorismate => H+ + L-Glutamate + Pyruvate + Anthranilate  (unknownCompartment1)
   Genes: VBICanLib130745_0325

9. Anthranilate phosphoribosyltransferase, EC 2.4.2.18
   5-Phospho-alpha-D-ribose 1-diphosphate + Anthranilate => Diphosphate + N-(5-Phospho-D-ribosyl)anthranilate  (unknownCompartment1)
   Genes: VBICanLib130745_0325

10. Phosphoribosylanthranilate isomerase (irreversible), EC 5.3.1.24
   N-(5-Phospho-D-ribosyl)anthranilate <=> 1-(2-Carboxyphenylamino)-1-deoxy-D-ribulose 5-phosphate  (unknownCompartment1)
   Genes: VBICanLib130745_0020

11. Indole-3-glycerol-phosphate synthase, EC 4.1.1.48
   H+ + 1-(2-Carboxyphenylamino)-1-deoxy-D-ribulose 5-phosphate => CO2 + H2O + C'-(3-Indolyl)-glycerol 3-phosphate  (unknownCompartment1)
   Genes: VBICanLib130745_0020

12. Tryptophan synthase (indoleglycerol phosphate), EC 4.1.2.8, 4.2.1.20
   C'-(3-Indolyl)-glycerol 3-phosphate <=> Glyceraldehyde 3-phosphate + Indole  (unknownCompartment1)

13. Tryptophan synthase (indole), EC 4.2.1.122, 4.2.1.20
   L-Serine + Indole => H2O + L-Tryptophan  (unknownCompartment1)

14. Phenylalanine transaminase, EC 2.6.1.1, 2.6.1.5, 2.6.1.57
   2-Oxoglutarate + L-Phenylalanine <=> L-Glutamate + Phenylpyruvate  (unknownCompartment1)

15. Chorismate mutase, EC 5.4.99.5
   Chorismate => Prephenate  (unknownCompartment1)

16. Prephenate dehydrogenase, EC 1.3.1.12
   NAD+ + Prephenate => 3-(4-Hydroxyphenyl)pyruvate + CO2 + NADH  (unknownCompartment1)
   Genes: VBICanLib130745_0375

17. Prephenate dehydratase, EC 4.2.1.51, 4.2.1.91
   H+ + Prephenate => CO2 + H2O + Phenylpyruvate  (unknownCompartment1)
   Genes: VBICanLib130745_0375

18. Phenylalanyl-tRNA synthetase, EC 6.1.1.20
   ATP + L-Phenylalanine + TRNA(Phe) => AMP + Diphosphate + L-Phenylalanyl-tRNA(Phe)  (unknownCompartment1)
   Genes: VBICanLib130745_0214 and VBICanLib130745_0215